A KEGG organism pathway
Organism: Candidate division TM6 bacterium GW2011_GWF2_28_16 (Prokaryotes > Bacteria > Bacteria incertae sedis > Bacteria candidate phyla)
Derived from the reference map by orthology, which does not show that the pathway is active here.
Only part of this genome's gene assignments is listed here.

## Reaction sequence 1
1) D-Fructose 6-phosphate <=> D-Mannose 6-phosphate. D-Mannose 6-phosphate <=> D-Fructose 6-phosphate (R00772, EC 5.3.1.8). Catalysed by glucose/mannose-6-phosphate isomerase: US01_C0001G0613.
2) D-Mannose 6-phosphate <=> D-Mannose 1-phosphate (R01818, EC 5.4.2.8). Catalysed by phosphomannomutase / phosphoglucomutase: US01_C0001G0612.
3) D-Mannose 1-phosphate <=> GDP-mannose. GTP + D-Mannose 1-phosphate <=> Diphosphate + GDP-mannose (R00885, EC 2.7.7.13). Catalysed by mannose-1-phosphate guanylyltransferase: US01_C0001G0542.

## Reaction sequence 2
1) UDP-glucose => UDP-glucuronate. UDP-glucose + H2O + 2 NAD+ <=> UDP-glucuronate + 2 NADH + 2 H+ (R00286, EC 1.1.1.22). Catalysed by UDPglucose 6-dehydrogenase: US01_C0001G0478.
2) UDP-glucuronate <=> UDP-D-galacturonate (R01385, EC 5.1.3.6). Catalysed by UDP-glucuronate 4-epimerase: US01_C0001G0507.

## Reaction sequence 3
1) UDP-glucose <=> UDP-alpha-D-galactose (R00291, EC 5.1.3.2). Catalysed by UDP-glucose 4-epimerase: US01_C0001G0087, galE (US01_C0001G0501).
2) UDP-alpha-D-galactose <=> UDP-alpha-D-galactofuranose (R00505, EC 5.4.99.9). Catalysed by UDP-galactopyranose mutase: US01_C0001G0506.

## Reaction sequence 4 (genes listed for only part of it)
1) D-Fructose 6-phosphate => D-Glucosamine 6-phosphate. Reaction R00768.
2) D-Glucosamine 6-phosphate <=> alpha-D-Glucosamine 1-phosphate. Reaction R02060.
3) alpha-D-Glucosamine 1-phosphate => N-Acetyl-alpha-D-glucosamine 1-phosphate. Acetyl-CoA + alpha-D-Glucosamine 1-phosphate <=> CoA + N-Acetyl-alpha-D-glucosamine 1-phosphate (R05332, EC 2.3.1.157). Catalysed by bifunctional UDP-N-acetylglucosamine pyrophosphorylase / glucosamine-1-phosphate N-acetyltransferase: US01_C0001G0691.
4) N-Acetyl-alpha-D-glucosamine 1-phosphate => UDP-N-acetyl-alpha-D-glucosamine. UTP + N-Acetyl-alpha-D-glucosamine 1-phosphate <=> Diphosphate + UDP-N-acetyl-alpha-D-glucosamine (R00416, EC 2.7.7.23). Catalysed by bifunctional UDP-N-acetylglucosamine pyrophosphorylase / glucosamine-1-phosphate N-acetyltransferase: US01_C0001G0691.
5) UDP-N-acetyl-alpha-D-glucosamine => UDP-N-acetyl-3-(1-carboxyvinyl)-D-glucosamine. Phosphoenolpyruvate + UDP-N-acetyl-alpha-D-glucosamine <=> UDP-N-acetyl-3-(1-carboxyvinyl)-D-glucosamine + Orthophosphate (R00660, EC 2.5.1.7). Catalysed by UDP-N-acetylglucosamine 1-carboxyvinyltransferase: ine1 (US01_C0001G0566).
6) UDP-N-acetyl-3-(1-carboxyvinyl)-D-glucosamine => UDP-N-acetylmuramate. UDP-N-acetylmuramate + NAD+ <=> UDP-N-acetyl-3-(1-carboxyvinyl)-D-glucosamine + NADH + H+ (R03191, EC 1.3.1.98). Catalysed by UDP-N-acetylmuramate dehydrogenase: US01_C0001G0567. Alternatively: UDP-N-acetylmuramate + NADP+ <=> UDP-N-acetyl-3-(1-carboxyvinyl)-D-glucosamine + NADPH + H+ (R03192, EC 1.3.1.98). Catalysed by UDP-N-acetylmuramate dehydrogenase: US01_C0001G0567.

## Reaction sequence 5 (genes listed for only part of it)
1) alpha-D-Glucose => alpha-D-Glucose 6-phosphate. Reaction R01786 or R02189.
2) alpha-D-Glucose 6-phosphate <=> D-Glucose 1-phosphate. D-Glucose 1-phosphate <=> alpha-D-Glucose 6-phosphate (R00959, EC 5.4.2.2). Catalysed by phosphomannomutase / phosphoglucomutase: US01_C0001G0612.
3) D-Glucose 1-phosphate <=> UDP-glucose. UTP + D-Glucose 1-phosphate <=> Diphosphate + UDP-glucose (R00289, EC 2.7.7.9). Catalysed by UTP--glucose-1-phosphate uridylyltransferase: US01_C0001G0170, US01_C0001G0866.

## Further reactions
  UDP-glucuronate => UDP-D-xylose. UDP-glucuronate <=> UDP-D-xylose + CO2 (R01384, EC 4.1.1.35). Catalysed by UDP-glucuronate decarboxylase: US01_C0001G0526.
  Chitin => N-Acetyl-D-glucosamine. Chitin + H2O <=> N-Acetyl-D-glucosamine + Chitin (R01206, EC 3.2.1.14). Catalysed by chitinase: US01_C0001G0121.
  Chitin => Chitobiose. Chitin + H2O <=> Chitobiose + Chitin (R02334, EC 3.2.1.14). Catalysed by chitinase: US01_C0001G0121.
  Chitobiose => N-Acetyl-D-glucosamine. Chitobiose + H2O <=> 2 N-Acetyl-D-glucosamine (R00022, EC 3.2.1.52). Catalysed by beta-N-acetylhexosaminidase: US01_C0001G0099.
  alpha-D-Glucose 6-phosphate <=> beta-D-Fructose 6-phosphate (R02740, EC 5.3.1.9). Catalysed by glucose/mannose-6-phosphate isomerase: US01_C0001G0613.
  alpha-D-Glucose 6-phosphate <=> D-Fructose 6-phosphate (R13199, EC 5.3.1.9). Catalysed by glucose/mannose-6-phosphate isomerase: US01_C0001G0613.
  D-Glucose 1-phosphate => dTDP-glucose. dTTP + D-Glucose 1-phosphate <=> Diphosphate + dTDP-glucose (R02328, EC 2.7.7.24). Catalysed by glucose-1-phosphate thymidylyltransferase: rbfA (US01_C0001G0442).
  1,4-beta-D-Xylan => D-Xylose. D-Xylose + 1,4-beta-D-Xylan <=> 1,4-beta-D-Xylan + H2O (R01433, EC 3.2.1.37). Catalysed by xylan 1,4-beta-xylosidase: US01_C0001G0151.
  UDP-L-arabinose <=> UDP-L-arabinofuranose (R09009, EC 5.4.99.9). Catalysed by UDP-galactopyranose mutase: US01_C0001G0506.

This pathway is Amino sugar and nucleotide sugar metabolism - Candidate division TM6 bacterium GW2011_GWF2_28_16.
KEGG pathway tmg00520
Class: Metabolism > Glycan biosynthesis and metabolism

## Modules complete in this genome
  UDP-GlcA/GalA biosynthesis, UDP-Glc => UDP-GlcA => UDP-GalA (M00999)
  UDP-Galf biosynthesis, UDP-Glc => UDP-Galf (M01004)
  GDP-Man biosynthesis, Fru-6P => GDP-Man (M01000)
